Biosynthesis of secondary metabolites in Saccharomyces cerevisiae S288C (part 1 of 4)
Subsystem of The Consensus Genome-Scale Metabolic Model of Yeast (hongzhonglu/yeast_GEM_multi_omics_analysis), a genome-scale metabolic model of Saccharomyces cerevisiae S288C. It holds 605 reactions and 293 genes.

1. 2-dehydropantoate 2-reductase, EC 1.1.1.169
   2-dehydropantoate + H+ + NADPH -> (R)-pantoate + NADP(+)  (cytoplasm)
   Genes: PAN5 [YHR063C]

2. pantothenate synthase, EC 6.3.2.1
   (R)-pantoate + ATP + beta-alanine -> (R)-pantothenate + AMP + diphosphate + H+  (cytoplasm)
   Genes: PAN6 [YIL145C]

3. aldehyde dehydrogenase (acetaldehyde, NADP), EC 1.2.1.4
   acetaldehyde + H2O + NADP(+) -> acetate + 2 H+ + NADPH  (cytoplasm)
   Genes: ALD6 [YPL061W]

4. acetyl-CoA synthetase, EC 6.2.1.1
   acetate + ATP + CoA -> acetyl-CoA + AMP + diphosphate  (cytoplasm)
   Genes: ACS1 [YAL054C] or ACS2 [YLR153C]

5. 2-isopropylmalate synthase, EC 2.3.3.13
   3-methyl-2-oxobutanoate + acetyl-CoA + H2O -> 2-isopropylmalate + CoA + H+  (cytoplasm)
   Genes: LEU4 [YNL104C] or LEU9 [YOR108W]

6. 2-isopropylmalate hydratase, EC 4.2.1.33
   2-isopropylmaleic acid + H2O <-> 2-isopropylmalate  (cytoplasm)
   Genes: LEU1 [YGL009C]

7. acetyl-CoA C-acetyltransferase, EC 2.3.1.9
   2 acetyl-CoA <-> acetoacetyl-CoA + CoA  (cytoplasm)
   Genes: ERG10 [YPL028W]

8. hydroxymethylglutaryl CoA synthase, EC 2.3.3.10
   acetoacetyl-CoA + acetyl-CoA + H2O -> 3-hydroxy-3-methylglutaryl-CoA + CoA + H+  (cytoplasm)
   Genes: ERG13 [YML126C]

9. hydroxymethylglutaryl CoA reductase, EC 1.1.1.34
   3-hydroxy-3-methylglutaryl-CoA + 2 H+ + 2 NADPH -> (R)-mevalonate + CoA + 2 NADP(+)  (cytoplasm)
   Genes: HMG2 [YLR450W] or HMG1 [YML075C]

10. mevalonate kinase (atp), EC 2.7.1.36
   (R)-mevalonate + ATP -> (R)-5-phosphomevalonic acid + ADP + H+  (cytoplasm)
   Genes: ERG12 [YMR208W]

11. phosphomevalonate kinase, EC 2.7.4.2
   (R)-5-phosphomevalonic acid + ATP -> (R)-5-diphosphomevalonic acid + ADP  (cytoplasm)
   Genes: ERG8 [YMR220W]

12. mevalonate pyrophoshate decarboxylase, EC 4.1.1.33
   (R)-5-diphosphomevalonic acid + ATP -> ADP + CO2 + isopentenyl diphosphate + phosphate  (cytoplasm)
   Genes: MVD1 [YNR043W]

13. dimethylallyltranstransferase, EC 2.5.1.1, 2.5.1.10
   isopentenyl diphosphate + prenyl diphosphate(3-) -> diphosphate + geranyl diphosphate  (cytoplasm)
   Genes: ERG20 [YJL167W]

14. geranyltranstransferase, EC 2.5.1.1, 2.5.1.10
   geranyl diphosphate + isopentenyl diphosphate -> farnesyl diphosphate + diphosphate  (cytoplasm)
   Genes: ERG20 [YJL167W]

15. farnesyltranstransferase, EC 2.5.1.-, 2.5.1.1, 2.5.1.10, 2.5.1.29
   farnesyl diphosphate + isopentenyl diphosphate -> geranylgeranyl diphosphate + diphosphate  (cytoplasm)
   Genes: BTS1 [YPL069C]

16. squalene synthase, EC 2.5.1.21
   2 farnesyl diphosphate + H+ + NADPH -> 2 diphosphate + NADP(+) + squalene  (cytoplasm)
   Genes: ERG9 [YHR190W]

17. aldehyde dehydrogenase (indole-3-acetaldehyde, NADP), EC 1.2.1.4
   H2O + indol-3-ylacetaldehyde + NADP(+) -> 2 H+ + indole-3-acetate + NADPH  (cytoplasm)
   Genes: ALD6 [YPL061W]

18. glucose 6-phosphate dehydrogenase, EC 1.1.1.49
   D-glucose 6-phosphate + NADP(+) -> 6-O-phosphono-D-glucono-1,5-lactone + H+ + NADPH  (cytoplasm)
   Genes: ZWF1 [YNL241C]

19. 6-phosphogluconolactonase, EC 3.1.1.31
   6-O-phosphono-D-glucono-1,5-lactone + H2O -> 6-phospho-D-gluconate + H+  (cytoplasm)
   Genes: SOL4 [YGR248W] or SOL3 [YHR163W]

20. phosphogluconate dehydrogenase, EC 1.1.1.44
   6-phospho-D-gluconate + NADP(+) -> CO2 + D-ribulose 5-phosphate + NADPH  (cytoplasm)
   Genes: GND2 [YGR256W] or GND1 [YHR183W]

21. 3,4-dihydroxy-2-butanone-4-phosphate synthase, EC 4.1.99.12
   D-ribulose 5-phosphate -> 2-hydroxy-3-oxobutyl phosphate + formate + H+  (cytoplasm)
   Genes: RIB3 [YDR487C]

22. riboflavin synthase, EC 2.5.1.78
   2-hydroxy-3-oxobutyl phosphate + 5-amino-6-(D-ribitylamino)uracil -> 6,7-dimethyl-8-(1-D-ribityl)lumazine + 2 H2O + phosphate  (cytoplasm)
   Genes: RIB4 [YOL143C]

23. riboflavin synthase, EC 2.5.1.9
   2 6,7-dimethyl-8-(1-D-ribityl)lumazine -> 5-amino-6-(D-ribitylamino)uracil + riboflavin  (cytoplasm)
   Genes: RIB5 [YBR256C]

24. riboflavin kinase, EC 2.7.1.26
   ATP + riboflavin -> ADP + FMN + H+  (cytoplasm)
   Genes: FMN1 [YDR236C]

25. FMN adenylyltransferase, EC 2.7.7.2
   ATP + FMN + H+ -> diphosphate + FAD  (cytoplasm)
   Genes: FAD1 [YDL045C]

26. ribose-5-phosphate isomerase, EC 5.3.1.6
   D-ribulose 5-phosphate <-> ribose-5-phosphate  (cytoplasm)
   Genes: RKI1 [YOR095C]

27. phosphopentomutase, EC 5.4.2.2, 5.4.2.7
   alpha-D-ribose 1-phosphate(2-) <-> ribose-5-phosphate  (cytoplasm)
   Genes: PGM1 [YKL127W] or PGM2 [YMR105C] or PRM15 [YMR278W]

28. phosphoribosylpyrophosphate synthetase, EC 2.7.6.1
   ATP + ribose-5-phosphate -> AMP + H+ + PRPP  (cytoplasm)
   Genes: (PRS1 [YKL181W] and PRS2 [YER099C]) or (PRS1 [YKL181W] and PRS3 [YHL011C]) or (PRS1 [YKL181W] and PRS4 [YBL068W]) or (PRS2 [YER099C] and PRS5 [YOL061W]) or (PRS4 [YBL068W] and PRS5 [YOL061W])

29. anthranilate phosphoribosyltransferase, EC 2.4.2.18
   anthranilate + PRPP -> diphosphate + N-(5-phospho-beta-D-ribosyl)anthranilate  (cytoplasm)
   Genes: TRP4 [YDR354W]

30. phosphoribosylanthranilate isomerase, EC 5.3.1.24
   N-(5-phospho-beta-D-ribosyl)anthranilate -> 1-(2-carboxyphenylamino)-1-deoxy-D-ribulose 5-phosphate  (cytoplasm)
   Genes: TRP1 [YDR007W]

31. indole-3-glycerol-phosphate synthase, EC 4.1.1.48, 4.1.3.27
   1-(2-carboxyphenylamino)-1-deoxy-D-ribulose 5-phosphate + H+ -> 1-C-(indol-3-yl)glycerol 3-phosphate + CO2 + H2O  (cytoplasm)
   Genes: TRP3 [YKL211C]

32. tryptophan synthase (indoleglycerol phosphate), EC 4.2.1.20
   1-C-(indol-3-yl)glycerol 3-phosphate + L-serine -> glyceraldehyde 3-phosphate + H2O + L-tryptophan  (cytoplasm)
   Genes: TRP5 [YGL026C]

33. fructose-bisphosphate aldolase, EC 4.1.2.13
   D-fructose 1,6-bisphosphate <-> dihydroxyacetone phosphate + glyceraldehyde 3-phosphate  (cytoplasm)
   Genes: FBA1 [YKL060C]

34. D-fructose 1-phosphate D-glyceraldehyde-3-phosphate-lyase, EC 4.1.2.13
   D-fructose 1-phosphate <-> D-glyceraldehyde + dihydroxyacetone phosphate  (cytoplasm)
   Genes: FBA1 [YKL060C]

35. glycerol-3-phosphate dehydrogenase (NAD), EC 1.1.1.8
   dihydroxyacetone phosphate + H+ + NADH -> glycerol 3-phosphate + NAD  (cytoplasm)
   Genes: GPD1 [YDL022W] or GPD2 [YOL059W]

36. sedoheptulose 1,7-bisphosphate D-glyceraldehyde-3-phosphate-lyase, EC 4.1.2.13
   sedoheptulose 1,7-bisphosphate <-> D-erythrose 4-phosphate + dihydroxyacetone phosphate  (cytoplasm)
   Genes: FBA1 [YKL060C]

37. 3-deoxy-D-arabino-heptulosonate 7-phosphate synthetase, EC 2.5.1.54
   D-erythrose 4-phosphate + H2O + phosphoenolpyruvate -> 7-phospho-2-dehydro-3-deoxy-D-arabino-heptonic acid + phosphate  (cytoplasm)
   Genes: ARO4 [YBR249C] or ARO3 [YDR035W]

38. 3-dehydroquinate synthase, EC 1.1.1.25, 2.5.1.19, 2.7.1.71, 4.2.1.10, 4.2.3.4
   7-phospho-2-dehydro-3-deoxy-D-arabino-heptonic acid -> 3-dehydroquinate + phosphate  (cytoplasm)
   Genes: ARO1 [YDR127W]

39. 3-dehydroquinate dehydratase, EC 1.1.1.25, 2.5.1.19, 2.7.1.71, 4.2.1.10, 4.2.3.4
   3-dehydroquinate -> 3-dehydroshikimate + H2O  (cytoplasm)
   Genes: ARO1 [YDR127W]

40. shikimate dehydrogenase, EC 1.1.1.25, 2.5.1.19, 2.7.1.71, 4.2.1.10, 4.2.3.4
   3-dehydroshikimate + H+ + NADPH -> NADP(+) + shikimate  (cytoplasm)
   Genes: ARO1 [YDR127W]

41. isocitrate dehydrogenase (NADP), EC 1.1.1.42
   isocitrate + NADP(+) <-> 2-oxoglutarate + CO2 + NADPH  (cytoplasm)
   Genes: IDP2 [YLR174W]

42. 2-aminoadipate transaminase, EC 2.6.1.39, 2.6.1.57, 2.6.1.7
   2-oxoadipic acid + L-glutamate <-> 2-oxoglutarate + L-2-aminoadipate  (cytoplasm)
   Genes: YER152C or ARO8 [YGL202W] or BNA3 [YJL060W]

43. aspartate transaminase, EC 2.6.1.1
   2-oxoglutarate + L-aspartate <-> L-glutamate + oxaloacetate  (cytoplasm)
   Genes: AAT2 [YLR027C]

44. glutamate decarboxylase, EC 4.1.1.15
   H+ + L-glutamate -> CO2 + gamma-aminobutyrate  (cytoplasm)
   Genes: GAD1 [YMR250W]

45. glutamyl-tRNA synthetase, EC 6.1.1.17
   ATP + L-glutamate + tRNA(Glu) -> AMP + diphosphate + Glu-tRNA(Glu)  (cytoplasm)
   Genes: GUS1 [YGL245W]

46. histidinol-phosphate transaminase, EC 2.6.1.9
   3-(imidazol-4-yl)-2-oxopropyl dihydrogen phosphate + L-glutamate -> 2-oxoglutarate + L-histidinol phosphate  (cytoplasm)
   Genes: HIS5 [YIL116W]

47. glutamate synthase (NADH2), EC 1.4.1.14
   2-oxoglutarate + H+ + L-glutamine + NADH -> 2 L-glutamate + NAD  (cytoplasm)
   Genes: GLT1 [YDL171C]

48. isoleucine transaminase, EC 2.6.1.42
   2-oxoglutarate + L-isoleucine <-> (S)-3-methyl-2-oxopentanoate + L-glutamate  (cytoplasm)
   Genes: BAT2 [YJR148W]

49. 3-methyl-2-oxopentanoate decarboxylase, EC 4.1.1.-, 4.1.1.1, 4.1.1.43, 4.1.1.74
   (S)-3-methyl-2-oxopentanoate + H+ -> 2-methylbutanal + CO2  (cytoplasm)
   Genes: THI3 [YDL080C] or PDC6 [YGR087C] or PDC1 [YLR044C] or PDC5 [YLR134W]

50. aldehyde dehydrogenase (2-methylbutanol, NAD), EC 1.1.1.-, 1.1.1.1, 1.1.1.284
   2-methylbutanal + H+ + NADH -> 2-methylbutanol + NAD  (cytoplasm)
   Genes: ADH5 [YBR145W] or SFA1 [YDL168W] or ADH1 [YOL086C]

51. aldehyde dehydrogenase (2-methylbutanol, NADP), EC 1.1.1.-, 1.1.1.2
   2-methylbutanal + H+ + NADPH -> 2-methylbutanol + NADP(+)  (cytoplasm)
   Genes: ADH7 [YCR105W] or YPR1 [YDR368W] or ADH6 [YMR318C]

52. prephenate dehydrogenase (NADP), EC 1.3.1.13
   NADP(+) + prephenate -> 3-(4-hydroxyphenyl)pyruvate + CO2 + NADPH  (cytoplasm)
   Genes: TYR1 [YBR166C]

53. tyrosine transaminase, EC 2.6.1.39, 2.6.1.57
   3-(4-hydroxyphenyl)pyruvate + L-glutamate <-> 2-oxoglutarate + L-tyrosine  (cytoplasm)
   Genes: ARO8 [YGL202W]

54. L-erythro-4-hydroxyglutamate:2-oxoglutarate aminotransferase, EC 2.6.1.1
   2-oxoglutarate + erythro-4-hydroxy-L-glutamic acid -> 4-hydroxy-2-oxoglutarate + L-glutamate  (cytoplasm)
   Genes: AAT2 [YLR027C]

55. leucine transaminase, EC 2.6.1.42
   2-oxoglutarate + L-leucine <-> 4-methyl-2-oxopentanoate + L-glutamate  (cytoplasm)
   Genes: BAT2 [YJR148W]

56. 4-methyl-2-oxopentanoate decarboxylase, EC 4.1.1.-
   4-methyl-2-oxopentanoate + H+ -> 3-methylbutanal + CO2  (cytoplasm)
   Genes: THI3 [YDL080C]

57. aldehyde dehydrogenase (isoamyl alcohol, NAD), EC 1.1.1.-, 1.1.1.1, 1.1.1.284
   3-methylbutanal + H+ + NADH -> isoamylol + NAD  (cytoplasm)
   Genes: ADH5 [YBR145W] or SFA1 [YDL168W] or ADH1 [YOL086C]

58. aldehyde dehydrogenase (isoamyl alcohol, NADP), EC 1.1.1.2
   3-methylbutanal + H+ + NADPH -> isoamylol + NADP(+)  (cytoplasm)
   Genes: ADH7 [YCR105W] or ADH6 [YMR318C]

59. phenylalanine transaminase, EC 2.6.1.39, 2.6.1.57
   2-oxoglutarate + L-phenylalanine <-> keto-phenylpyruvate + L-glutamate  (cytoplasm)
   Genes: ARO8 [YGL202W]

60. phenylalanine transaminase, EC 2.6.1.57, 2.6.1.7
   L-phenylalanine + pyruvate <-> keto-phenylpyruvate + L-alanine  (cytoplasm)
   Genes: ARO9 [YHR137W]

61. tryptophan transaminase, EC 2.6.1.57, 2.6.1.7
   keto-phenylpyruvate + L-tryptophan -> indole-3-pyruvate + L-phenylalanine  (cytoplasm)
   Genes: ARO9 [YHR137W]

62. indole-3-pyruvate decarboxylase, EC 4.1.1.-, 4.1.1.1, 4.1.1.43, 4.1.1.74
   H+ + indole-3-pyruvate -> CO2 + indol-3-ylacetaldehyde  (cytoplasm)
   Genes: PDC6 [YGR087C] or PDC1 [YLR044C] or PDC5 [YLR134W]

63. aldehyde dehydrogenase (tryptophol, NAD), EC 1.1.1.-, 1.1.1.1, 1.1.1.284
   H+ + indol-3-ylacetaldehyde + NADH -> NAD + tryptophol  (cytoplasm)
   Genes: ADH5 [YBR145W] or SFA1 [YDL168W] or ADH1 [YOL086C]

64. alanine glyoxylate aminotransferase, EC 2.6.1.44
   glyoxylate + L-alanine -> L-glycine + pyruvate  (cytoplasm)
   Genes: AGX1 [YFL030W]

65. glycine hydroxymethyltransferase, EC 2.1.2.1
   L-serine + THF <-> 5,10-methylenetetrahydrofolate + H2O + L-glycine  (cytoplasm)
   Genes: SHM2 [YLR058C]

66. phosphoribosylglycinamidine synthetase, EC 6.3.3.1, 6.3.4.13
   5-phosphoribosylamine + ATP + L-glycine -> 5-phospho-ribosyl-glycineamide + ADP + H+ + phosphate  (cytoplasm)
   Genes: ADE57 [YGL234W]

67. glycinamide ribotide transformylase, EC 2.1.2.2
   10-formyl-THF + 5-phospho-ribosyl-glycineamide -> 5'-phosphoribosyl-N-formylglycineamide + H+ + THF  (cytoplasm)
   Genes: ADE8 [YDR408C]

68. 5'-phosphoribosylformyl glycinamidine synthetase, EC 6.3.5.3
   5'-phosphoribosyl-N-formylglycineamide + ATP + H2O + L-glutamine -> 5'-phosphoribosyl-N-formylglycineamidine + ADP + H+ + L-glutamate + phosphate  (cytoplasm)
   Genes: ADE6 [YGR061C]

69. phopshoribosylaminoimidazole synthetase, EC 6.3.3.1, 6.3.4.13
   5'-phosphoribosyl-N-formylglycineamidine + ATP -> 5'-phosphoribosyl-5-aminoimidazole + ADP + 2 H+ + phosphate  (cytoplasm)
   Genes: ADE57 [YGL234W]

70. phosphoribosylaminoimidazole-carboxylase, EC 4.1.1.21
   5'-phosphoribosyl-5-aminoimidazole + ATP + CO2 + H2O -> ADP + H+ + phosphate + phosphoribosyl-carboxy-aminoimidazole  (cytoplasm)
   Genes: ADE2 [YOR128C]

71. phosphoribosyl amino imidazolesuccinocarbozamide synthetase, EC 6.3.2.6
   ATP + L-aspartate + phosphoribosyl-carboxy-aminoimidazole -> 5'-phosphoribosyl-4-(N-succinocarboxamide)-5-aminoimidazole + ADP + H+ + phosphate  (cytoplasm)
   Genes: ADE1 [YAR015W]

72. adenylosuccinate lyase (AICAR), EC 4.3.2.2
   5'-phosphoribosyl-4-(N-succinocarboxamide)-5-aminoimidazole -> AICAR + fumarate  (cytoplasm)
   Genes: ADE13 [YLR359W]

73. phosphoribosylaminoimidazolecarboxamide formyltransferase, EC 2.1.2.3, 3.5.4.10
   10-formyl-THF + AICAR <-> phosphoribosyl-formamido-carboxamide + THF  (cytoplasm)
   Genes: ADE16 [YLR028C] or ADE17 [YMR120C]

74. inosine monophosphate cyclohydrolase, EC 2.1.2.3, 3.5.4.10
   phosphoribosyl-formamido-carboxamide <-> H2O + IMP  (cytoplasm)
   Genes: ADE16 [YLR028C] or ADE17 [YMR120C]

75. IMP dehydrogenase, EC 1.1.1.205
   H2O + IMP + NAD -> H+ + NADH + xanthosine-5-phosphate  (cytoplasm)
   Genes: IMD2 [YHR216W] or IMD3 [YLR432W] or IMD4 [YML056C]

76. adenylosuccinate lyase, EC 4.3.2.2
   adenylo-succinate <-> AMP + fumarate  (cytoplasm)
   Genes: ADE13 [YLR359W]

77. argininosuccinate lyase, EC 4.3.2.1
   (N(omega)-L-arginino)succinic acid <-> fumarate + L-arginine  (cytoplasm)
   Genes: ARG4 [YHR018C]

78. fumarase, cytoplasmic, EC 4.2.1.2
   fumarate + H2O <-> (S)-malate  (cytoplasm)
   Genes: FUM1 [YPL262W]

79. malate dehydrogenase, cytoplasmic, EC 1.1.1.37
   (S)-malate + NAD <-> H+ + NADH + oxaloacetate  (cytoplasm)
   Genes: MDH2 [YOL126C]

80. phosphoenolpyruvate carboxykinase, EC 4.1.1.49
   ATP + oxaloacetate -> ADP + CO2 + phosphoenolpyruvate  (cytoplasm)
   Genes: PCK1 [YKR097W]

81. 3-phosphoshikimate 1-carboxyvinyltransferase, EC 1.1.1.25, 2.5.1.19, 2.7.1.71, 4.2.1.10, 4.2.3.4
   3-phosphoshikimic acid + phosphoenolpyruvate -> 5-O-(1-carboxyvinyl)-3-phosphoshikimic acid + phosphate  (cytoplasm)
   Genes: ARO1 [YDR127W]

82. chorismate synthase, EC 4.2.3.5
   5-O-(1-carboxyvinyl)-3-phosphoshikimic acid -> chorismate + phosphate  (cytoplasm)
   Genes: ARO2 [YGL148W]

83. anthranilate synthase, EC 4.1.3.27
   chorismate + L-glutamine -> anthranilate + H+ + L-glutamate + pyruvate  (cytoplasm)
   Genes: TRP2 [YER090W] and TRP3 [YKL211C]

84. saccharopine dehydrogenase (NADP, L-glutamate forming), EC 1.5.1.10
   H+ + L-allysine + L-glutamate + NADPH -> H2O + L-saccharopine + NADP(+)  (cytoplasm)
   Genes: LYS9 [YNR050C]

85. saccharopine dehydrogenase (NAD, L-lysine forming), EC 1.5.1.7
   H2O + L-saccharopine + NAD -> 2-oxoglutarate + H+ + L-lysine + NADH  (cytoplasm)
   Genes: LYS1 [YIR034C]

86. ornithine transaminase, EC 2.6.1.13
   2-oxoglutarate + ornithine -> L-glutamate + L-glutamic 5-semialdehyde  (cytoplasm)
   Genes: CAR2 [YLR438W]

87. valine transaminase, EC 2.6.1.42
   2-oxoglutarate + L-valine <-> 3-methyl-2-oxobutanoate + L-glutamate  (cytoplasm)
   Genes: BAT2 [YJR148W]

88. 3-methyl-2-oxobutanoate decarboxylase, EC 4.1.1.-, 4.1.1.1, 4.1.1.43, 4.1.1.74
   3-methyl-2-oxobutanoate + H+ -> CO2 + isobutyraldehyde  (cytoplasm)
   Genes: PDC6 [YGR087C] or PDC1 [YLR044C] or PDC5 [YLR134W]

89. aldehyde dehydrogenase (isobutyl alcohol, NAD), EC 1.1.1.-, 1.1.1.1, 1.1.1.284
   H+ + isobutyraldehyde + NADH -> isobutanol + NAD  (cytoplasm)
   Genes: ADH5 [YBR145W] or SFA1 [YDL168W] or ADH1 [YOL086C]

90. aldehyde dehydrogenase (isobutyl alcohol, NADP), EC 1.1.1.2
   H+ + isobutyraldehyde + NADPH -> isobutanol + NADP(+)  (cytoplasm)
   Genes: ADH7 [YCR105W] or ADH6 [YMR318C]

91. tryptophan transaminase, EC 2.6.1.39, 2.6.1.57
   2-oxoglutarate + L-tryptophan -> indole-3-pyruvate + L-glutamate  (cytoplasm)
   Genes: ARO8 [YGL202W]

92. pyruvate decarboxylase, EC 4.1.1.-, 4.1.1.1, 4.1.1.43, 4.1.1.74
   H+ + pyruvate -> acetaldehyde + CO2  (cytoplasm)
   Genes: PDC6 [YGR087C] or PDC1 [YLR044C] or PDC5 [YLR134W]

93. acetaldehyde condensation, EC 4.1.1.-, 4.1.1.1, 4.1.1.43, 4.1.1.74
   2 acetaldehyde -> (R)-acetoin  (cytoplasm)
   Genes: PDC6 [YGR087C] or PDC1 [YLR044C] or PDC5 [YLR134W]

94. pyruvate decarboxylase (acetoin-forming), EC 4.1.1.-, 4.1.1.1, 4.1.1.43, 4.1.1.74
   acetaldehyde + H+ + pyruvate -> (R)-acetoin + CO2  (cytoplasm)
   Genes: PDC6 [YGR087C] or PDC1 [YLR044C] or PDC5 [YLR134W]

95. alcohol dehydrogenase, (acetaldehyde to ethanol), EC 1.1.1.1
   acetaldehyde + H+ + NADH -> ethanol + NAD  (cytoplasm)
   Genes: ADH5 [YBR145W] or ADH1 [YOL086C]

96. alcohol dehydrogenase (ethanol to acetaldehyde), EC 1.1.1.1
   ethanol + NAD -> acetaldehyde + H+ + NADH  (cytoplasm)
   Genes: ADH2 [YMR303C]

97. acetaldehyde dehydrogenase, EC 1.2.1.3
   acetaldehyde + H2O + NAD -> acetate + H+ + NADH  (cytoplasm)
   Genes: HFD1 [YMR110C] or ALD2 [YMR170C] or ALD5 [YER073W] or ALD4 [YOR374W]

98. tyrosine transaminase, EC 2.6.1.57, 2.6.1.7
   3-(4-hydroxyphenyl)pyruvate + L-alanine <-> L-tyrosine + pyruvate  (cytoplasm)
   Genes: ARO9 [YHR137W]

99. chorismate mutase, EC 5.4.99.5
   chorismate -> prephenate  (cytoplasm)
   Genes: ARO7 [YPR060C]

100. prephenate dehydratase, EC 4.2.1.51
   H+ + prephenate -> CO2 + H2O + keto-phenylpyruvate  (cytoplasm)
   Genes: PHA2 [YNL316C]

101. enolase, EC 4.2.1.11
   2-phospho-D-glyceric acid <-> H2O + phosphoenolpyruvate  (cytoplasm)
   Genes: ERR2 [YPL281C] or ENO1 [YGR254W] or ENO2 [YHR174W] or ERR3 [YMR323W] or ERR1 [YOR393W]

102. pyruvate kinase, EC 2.7.1.40
   ADP + H+ + phosphoenolpyruvate -> ATP + pyruvate  (cytoplasm)
   Genes: CDC19 [YAL038W] or PYK2 [YOR347C]

103. arginase, EC 3.5.3.1
   H2O + L-arginine -> ornithine + urea  (cytoplasm)
   Genes: CAR1 [YPL111W]

104. ornithine carbamoyltransferase, EC 2.1.3.3
   carbamoyl phosphate + ornithine -> H+ + L-citrulline + phosphate  (cytoplasm)
   Genes: ARG3 [YJL088W]

105. argininosuccinate synthase, EC 6.3.4.5
   ATP + L-aspartate + L-citrulline <-> (N(omega)-L-arginino)succinic acid + AMP + diphosphate + H+  (cytoplasm)
   Genes: ARG1 [YOL058W]

106. ornithine decarboxylase, EC 4.1.1.17
   H+ + ornithine -> CO2 + putrescine  (cytoplasm)
   Genes: SPE1 [YKL184W]

107. histidinol-phosphatase, EC 3.1.3.15
   H2O + L-histidinol phosphate -> L-histidinol + phosphate  (cytoplasm)
   Genes: HIS2 [YFR025C]

108. histidinol dehydrogenase, EC 1.1.1.23, 3.5.4.19, 3.6.1.31
   H2O + L-histidinol + 2 NAD -> 3 H+ + L-histidine + 2 NADH  (cytoplasm)
   Genes: HIS4 [YCL030C]

109. L-aminoadipate-semialdehyde dehydrogenase (NADPH), EC 1.2.1.31, 1.2.1.95, 2.7.8.7
   ATP + H+ + L-2-aminoadipate + NADPH -> AMP + diphosphate + L-allysine + NADP(+)  (cytoplasm)
   Genes: LYS2 [YBR115C] and LYS5 [YGL154C]

110. shikimate kinase, EC 1.1.1.25, 2.5.1.19, 2.7.1.71, 4.2.1.10, 4.2.3.4
   ATP + shikimate -> 3-phosphoshikimic acid + ADP + H+  (cytoplasm)
   Genes: ARO1 [YDR127W]

111. transaldolase, EC 2.2.1.2
   glyceraldehyde 3-phosphate + sedoheptulose 7-phosphate <-> D-erythrose 4-phosphate + D-fructose 6-phosphate  (cytoplasm)
   Genes: NQM1 [YGR043C] or TAL1 [YLR354C]

112. transketolase 2, EC 2.2.1.1
   D-erythrose 4-phosphate + D-xylulose 5-phosphate <-> D-fructose 6-phosphate + glyceraldehyde 3-phosphate  (cytoplasm)
   Genes: TKL2 [YBR117C] or TKL1 [YPR074C]

113. glucose-6-phosphate isomerase, EC 5.3.1.9
   D-glucose 6-phosphate <-> D-fructose 6-phosphate  (cytoplasm)
   Genes: PGI1 [YBR196C]

114. mannose-6-phosphate isomerase, EC 5.3.1.8
   D-mannose 6-phosphate <-> D-fructose 6-phosphate  (cytoplasm)
   Genes: PMI40 [YER003C]

115. phosphofructokinase, EC 2.7.1.11
   ATP + D-fructose 6-phosphate -> ADP + D-fructose 1,6-bisphosphate + H+  (cytoplasm)
   Genes: PFK2 [YMR205C] or (PFK1 [YGR240C] and PFK2 [YMR205C])

116. fructose-bisphosphatase, EC 3.1.3.11
   D-fructose 1,6-bisphosphate + H2O -> D-fructose 6-phosphate + phosphate  (cytoplasm)
   Genes: FBP1 [YLR377C]

117. glyceraldehyde-3-phosphate dehydrogenase, EC 1.2.1.12
   glyceraldehyde 3-phosphate + NAD + phosphate <-> 1,3-bisphospho-D-glycerate + H+ + NADH  (cytoplasm)
   Genes: TDH3 [YGR192C] or TDH1 [YJL052W] or TDH2 [YJR009C]

118. diphosphoglyceromutase, EC 5.4.2.11
   1,3-bisphospho-D-glycerate <-> 2,3-bisphospho-D-glyceric acid + H+  (cytoplasm)
   Genes: GPM1 [YKL152C]

119. phosphoglycerate kinase, EC 2.7.2.3
   1,3-bisphospho-D-glycerate + ADP <-> 3-phosphonato-D-glycerate(3-) + ATP  (cytoplasm)
   Genes: PGK1 [YCR012W]

120. phosphoglycerate mutase, EC 5.4.2.11
   3-phosphonato-D-glycerate(3-) <-> 2-phospho-D-glyceric acid  (cytoplasm)
   Genes: YOR283W or GPM1 [YKL152C]

121. transketolase 1, EC 2.2.1.1
   D-xylulose 5-phosphate + ribose-5-phosphate <-> glyceraldehyde 3-phosphate + sedoheptulose 7-phosphate  (cytoplasm)
   Genes: TKL2 [YBR117C] or TKL1 [YPR074C]

122. triose-phosphate isomerase, EC 5.3.1.1
   dihydroxyacetone phosphate <-> glyceraldehyde 3-phosphate  (cytoplasm)
   Genes: TPI1 [YDR050C]

123. phosphofructokinase (s7p), EC 2.7.1.11
   ATP + sedoheptulose 7-phosphate -> ADP + H+ + sedoheptulose 1,7-bisphosphate  (cytoplasm)
   Genes: PFK2 [YMR205C] or (PFK1 [YGR240C] and PFK2 [YMR205C])

124. sedoheptulose bisphosphatase, EC 3.1.3.37
   sedoheptulose 1,7-bisphosphate -> phosphate + sedoheptulose 7-phosphate  (cytoplasm)
   Genes: SHB17 [YKR043C]

125. ATP phosphoribosyltransferase, EC 2.4.2.17
   ATP + PRPP -> 5-phosphoribosyl-ATP + diphosphate  (cytoplasm)
   Genes: HIS1 [YER055C]

126. phosphoribosyl-ATP pyrophosphatase, EC 1.1.1.23, 3.5.4.19, 3.6.1.31
   5-phosphoribosyl-ATP + H2O -> 1-(5-phosphoribosyl)-5'-AMP + diphosphate + H+  (cytoplasm)
   Genes: HIS4 [YCL030C]

127. phosphoribosyl-AMP cyclohydrolase, EC 1.1.1.23, 3.5.4.19, 3.6.1.31
   1-(5-phosphoribosyl)-5'-AMP + H2O -> 1-(5-phospho-D-ribosyl)-5-[(5-phospho-D-ribosylamino)methylideneamino]imidazole-4-carboxamide  (cytoplasm)
   Genes: HIS4 [YCL030C]

128. 1-(5-phosphoribosyl)-5-[(5-phosphoribosylamino)methylideneamino)imidazole-4-carboxamide isomerase, EC 5.3.1.16
   1-(5-phospho-D-ribosyl)-5-[(5-phospho-D-ribosylamino)methylideneamino]imidazole-4-carboxamide -> 5-[(5-phospho-1-deoxy-D-ribulos-1-ylamino)methylideneamino]-1-(5-phospho-D-ribosyl)imidazole-4-carboxamide  (cytoplasm)
   Genes: HIS6 [YIL020C]

129. Imidazole-glycerol-3-phosphate synthase, EC 2.4.2.-, 4.1.3.-
   5-[(5-phospho-1-deoxy-D-ribulos-1-ylamino)methylideneamino]-1-(5-phospho-D-ribosyl)imidazole-4-carboxamide + L-glutamine -> AICAR + D-erythro-1-(imidazol-4-yl)glycerol 3-phosphate + H+ + L-glutamate  (cytoplasm)
   Genes: HIS7 [YBR248C]

130. imidazoleglycerol-phosphate dehydratase, EC 4.2.1.19
   D-erythro-1-(imidazol-4-yl)glycerol 3-phosphate -> 3-(imidazol-4-yl)-2-oxopropyl dihydrogen phosphate + H2O  (cytoplasm)
   Genes: HIS3 [YOR202W]

131. guanine phosphoribosyltransferase, EC 2.4.2.8
   guanine + PRPP -> diphosphate + GMP  (cytoplasm)
   Genes: HPT1 [YDR399W]

132. hypoxanthine phosphoribosyltransferase (Hypoxanthine), EC 2.4.2.8
   hypoxanthine + PRPP -> diphosphate + IMP  (cytoplasm)
   Genes: HPT1 [YDR399W]

133. phosphoribosylpyrophosphate amidotransferase, EC 2.4.2.14
   H2O + L-glutamine + PRPP -> 5-phosphoribosylamine + diphosphate + L-glutamate  (cytoplasm)
   Genes: ADE4 [YMR300C]

134. ribulose 5-phosphate 3-epimerase, EC 5.1.3.1
   D-ribulose 5-phosphate <-> D-xylulose 5-phosphate  (cytoplasm)
   Genes: RPE1 [YJL121C]

135. isopentenyl-diphosphate D-isomerase, EC 5.3.3.2
   isopentenyl diphosphate <-> prenyl diphosphate(3-)  (cytoplasm)
   Genes: IDI1 [YPL117C]

136. mevalonate kinase (ctp), EC 2.7.1.36
   (R)-mevalonate + CTP -> (R)-5-phosphomevalonic acid + CDP + H+  (cytoplasm)
   Genes: ERG12 [YMR208W]

137. nucleoside diphosphate kinase, EC 2.7.4.6
   ATP + CDP -> ADP + CTP  (cytoplasm)
   Genes: YNK1 [YKL067W]

138. mevalonate kinase (gtp), EC 2.7.1.36
   (R)-mevalonate + GTP -> (R)-5-phosphomevalonic acid + GDP + H+  (cytoplasm)
   Genes: ERG12 [YMR208W]

139. mevalonate kinase (UTP), EC 2.7.1.36
   (R)-mevalonate + UTP -> (R)-5-phosphomevalonic acid + H+ + UDP  (cytoplasm)
   Genes: ERG12 [YMR208W]

140. acetyl-CoA carboxylase, reaction, EC 6.3.4.14
   acetyl-CoA + ATP + bicarbonate -> ADP + H+ + malonyl-CoA + phosphate  (cytoplasm)
   Genes: BPL1 [YDL141W] and ACC1 [YNR016C]

141. malate synthase, EC 2.3.3.9
   acetyl-CoA + glyoxylate + H2O -> (S)-malate + CoA + H+  (cytoplasm)
   Genes: DAL7 [YIR031C] or MLS1 [YNL117W]

142. 2-deoxy-D-arabino-heptulosonate 7-phosphate synthetase, EC 2.5.1.54
   D-erythrose 4-phosphate + H2O + phosphoenolpyruvate -> 7-phospho-2-dehydro-3-deoxy-D-arabino-heptonic acid + phosphate  (mitochondrion)
   Genes: ARO3 [YDR035W] or ARO4 [YBR249C]

143. 2-hexaprenyl-6-methoxyphenol monooxygenase, EC 1.14.13.-, 2.1.1.114, 2.1.1.201, 2.1.1.64, 2.7.-.-
   2-hexaprenyl-6-methoxyphenol + oxygen -> 2-hexaprenyl-6-methoxy-1,4-benzoquinone + H2O  (mitochondrion)
   Genes: COQ4 [YDR204W] and COQ8 [YGL119W] and COQ6 [YGR255C] and COQ9 [YLR201C] and COQ5 [YML110C] and COQ3 [YOL096C] and CAT5 [YOR125C]

144. 2-hexaprenyl-6-methoxy-1,4-benzoquinone methyltransferase, EC 1.14.13.-, 2.1.1.114, 2.1.1.201, 2.1.1.64, 2.7.-.-
   2-hexaprenyl-6-methoxy-1,4-benzoquinone + S-adenosyl-L-methionine -> 2-hexaprenyl-6-methoxy-3-methyl-1,4-benzoquinone + H+ + S-adenosyl-L-homocysteine  (mitochondrion)
   Genes: COQ4 [YDR204W] and COQ8 [YGL119W] and COQ6 [YGR255C] and COQ9 [YLR201C] and COQ5 [YML110C] and COQ3 [YOL096C] and CAT5 [YOR125C]

145. quinone oxidoreductase, EC 1.14.13.-, 2.1.1.114, 2.1.1.201, 2.1.1.64, 2.7.-.-
   2-hexaprenyl-6-methoxy-3-methyl-1,4-benzoquinone + H+ + NADH + oxygen -> 2-hexaprenyl-5-hydroxy-6-methoxy-3-methyl-1,4-benzoquinone + H2O + NAD  (mitochondrion)
   Genes: COQ4 [YDR204W] and COQ8 [YGL119W] and COQ6 [YGR255C] and COQ9 [YLR201C] and COQ5 [YML110C] and COQ3 [YOL096C] and CAT5 [YOR125C]

146. hexaprenyldihydroxybenzoate methyltransferase, EC 1.14.13.-, 2.1.1.114, 2.1.1.201, 2.1.1.64, 2.7.-.-
   2-hexaprenyl-5-hydroxy-6-methoxy-3-methyl-1,4-benzoquinone + H+ + S-adenosyl-L-methionine -> S-adenosyl-L-homocysteine + ubiquinol-6  (mitochondrion)
   Genes: COQ4 [YDR204W] and COQ8 [YGL119W] and COQ6 [YGR255C] and COQ9 [YLR201C] and COQ5 [YML110C] and COQ3 [YOL096C] and CAT5 [YOR125C]

147. 2-oxo-4-methyl-3-carboxypentanoate decarboxylation, EC 2.6.1.42
   (2S)-2-isopropyl-3-oxosuccinate + H+ -> 4-methyl-2-oxopentanoate + CO2  (mitochondrion)
   Genes: BAT1 [YHR208W]

148. leucine transaminase, EC 2.6.1.42
   2-oxoglutarate + L-leucine <-> 4-methyl-2-oxopentanoate + L-glutamate  (mitochondrion)
   Genes: BAT1 [YHR208W]

149. acteylornithine transaminase, EC 2.6.1.11
   2-acetamido-5-oxopentanoate + L-glutamate -> 2-oxoglutarate + N(2)-acetyl-L-ornithine  (mitochondrion)
   Genes: ARG8 [YOL140W]

150. isoleucine transaminase, EC 2.6.1.42
   2-oxoglutarate + L-isoleucine <-> (S)-3-methyl-2-oxopentanoate + L-glutamate  (mitochondrion)
   Genes: BAT1 [YHR208W]

151. aspartate transaminase, EC 2.6.1.1
   L-glutamate + oxaloacetate -> 2-oxoglutarate + L-aspartate  (mitochondrion)
   Genes: AAT1 [YKL106W]

152. L-erythro-4-hydroxyglutamate:2-oxoglutarate aminotransferase, EC 2.6.1.1
   2-oxoglutarate + erythro-4-hydroxy-L-glutamic acid -> 4-hydroxy-2-oxoglutarate + L-glutamate  (mitochondrion)
   Genes: AAT1 [YKL106W]

153. glutamyl-tRNA synthetase, EC 6.1.1.17
   ATP + L-glutamate + tRNA(Glu) -> AMP + diphosphate + Glu-tRNA(Glu)  (mitochondrion)
   Genes: MSE1 [YOL033W]

154. N-acteylglutamate synthase, EC 2.3.1.1, 2.3.1.35
   acetyl-CoA + L-glutamate <-> CoA + H+ + N-acetyl-L-glutamate  (mitochondrion)
   Genes: ARG2 [YJL071W] or ARG7 [YMR062C]

155. acetylglutamate kinase, EC 1.2.1.38, 2.7.2.8
   ATP + N-acetyl-L-glutamate -> ADP + N-acetyl-L-gamma-glutamyl phosphate  (mitochondrion)
   Genes: ARG56 [YER069W]

156. N-acetyl-g-glutamyl-phosphate reductase, EC 1.2.1.38, 2.7.2.8
   H+ + N-acetyl-L-gamma-glutamyl phosphate + NADPH -> 2-acetamido-5-oxopentanoate + NADP(+) + phosphate  (mitochondrion)
   Genes: ARG56 [YER069W]

157. aldehyde dehydrogenase (acetylaldehyde, NADP), EC 1.2.1.5
   acetaldehyde + H2O + NADP(+) -> acetate + 2 H+ + NADPH  (mitochondrion)
   Genes: ALD5 [YER073W] or ALD4 [YOR374W]

158. acetyl-CoA synthetase, EC 6.2.1.1
   acetate + ATP + CoA -> acetyl-CoA + AMP + diphosphate  (mitochondrion)
   Genes: ACS1 [YAL054C]

159. 2-isopropylmalate synthase, EC 2.3.3.13
   3-methyl-2-oxobutanoate + acetyl-CoA + H2O -> 2-isopropylmalate + CoA + H+  (mitochondrion)
   Genes: LEU4 [YNL104C]

160. acetyl-CoA C-acetyltransferase, EC 2.3.1.9
   2 acetyl-CoA <-> acetoacetyl-CoA + CoA  (mitochondrion)
   Genes: ERG10 [YPL028W]

161. hydroxymethylglutaryl CoA synthase, EC 2.3.3.10
   acetoacetyl-CoA + acetyl-CoA + H2O -> 3-hydroxy-3-methylglutaryl-CoA + CoA + H+  (mitochondrion)
   Genes: ERG13 [YML126C]

162. acetyl-Coa carboxylase, EC 6.3.4.14, 6.4.1.2
   acetyl-CoA + ATP + bicarbonate -> ADP + H+ + malonyl-CoA + phosphate  (mitochondrion)
   Genes: HFA1 [YMR207C]

163. citrate synthase, EC 2.3.3.1
   acetyl-CoA + H2O + oxaloacetate -> citrate + CoA + H+  (mitochondrion)
   Genes: CIT1 [YNR001C] or CIT3 [YPR001W]

164. citrate to cis-aconitate(3-), EC 4.2.1.3
   citrate <-> cis-aconitate + H2O  (mitochondrion)
   Genes: ACO1 [YLR304C]

165. cis-aconitate(3-) to isocitrate, EC 4.2.1.3
   cis-aconitate + H2O <-> isocitrate  (mitochondrion)
   Genes: ACO1 [YLR304C]

166. isocitrate dehydrogenase (NAD+), EC 1.1.1.41
   isocitrate + NAD -> 2-oxoglutarate + CO2 + NADH  (mitochondrion)
   Genes: IDH1 [YNL037C] and IDH2 [YOR136W]

167. oxoglutarate dehydrogenase (lipoamide), EC 1.2.4.2, 1.8.1.4, 2.3.1.61
   2-oxoglutarate + H+ + lipoamide -> CO2 + S(8)-succinyldihydrolipoamide  (mitochondrion)
   Genes: KGD2 [YDR148C] and LPD1 [YFL018C] and KGD1 [YIL125W]

168. oxoglutarate dehydrogenase (dihydrolipoamide S-succinyltransferase), EC 1.2.4.2, 1.8.1.4, 2.3.1.61
   CoA + S(8)-succinyldihydrolipoamide -> dihydrolipoamide + succinyl-CoA  (mitochondrion)
   Genes: KGD2 [YDR148C] and LPD1 [YFL018C] and KGD1 [YIL125W]

169. glycine-cleavage complex (lipoamide), EC 1.2.4.2, 1.4.4.2, 1.8.1.4, 2.1.2.10, 2.3.1.61
   dihydrolipoamide + NAD -> H+ + lipoamide + NADH  (mitochondrion)
   Genes: (GCV3 [YAL044C] and GCV1 [YDR019C] and LPD1 [YFL018C] and GCV2 [YMR189W]) or (KGD2 [YDR148C] and LPD1 [YFL018C] and KGD1 [YIL125W])